Genome-scale model of Yarrowia lipolytica W29 (Wheeldon-Lab/iyali26_gem): Porphyrin and chlorophyll metabolism
Organism: Yarrowia lipolytica
13 reactions and 14 genes.

- 2 5-aminolevulinate => H+_p+1 + 2 H2O + porphobilinogen in the cytoplasm. porphobilinogen synthase (EC 4.2.1.24), encoded by YALI1_F27686g [YALI1F27686g].
- 6 H+_p+1 + oxygen + coproporphyrinogen III => 2 H2O + 2 CO2 + protoporphyrinogen in the cytoplasm. coproporphyrinogen oxidase (O2 required) (EC 1.3.3.3), encoded by YALI1_E35410g [YALI1E35410g].
- NAD + precorrin-2 + 6 H+_p+1 => NADH + sirohydrochlorin in the cytoplasm. sirohydrochlorin dehydrogenase (EC 1.3.1.76), encoded by YALI1_E14153g [YALI1E14153g].
- sirohydrochlorin + iron_Fe => 3 H+_p+1 + siroheme in the cytoplasm. sirohydrochlorin ferrochetalase (EC 4.99.1.4, 1.3.1.76), encoded by YALI1_E14153g [YALI1E14153g].
- preuroporphyrinogen + 8 H+_p+1 => H2O + uroporphyrinogen III in the cytoplasm. uroporphyrinogen-III synthase (EC 4.2.1.75), encoded by YALI1_F13039g [YALI1F13039g].
- uroporphyrinogen III => 4 CO2 + coproporphyrinogen III in the cytoplasm. uroporphyrinogen decarboxylase (uroporphyrinogen III) (EC 4.1.1.37), encoded by YALI1_C02391g [YALI1C02391g].
- 2 S-adenosyl-L-methionine + uroporphyrinogen III => 8 H+_p+1 + 2 S-adenosyl-L-homocysteine + precorrin-2 in the cytoplasm. uroporphyrinogen methyltransferase (EC 2.1.1.107), encoded by COBRAProtein660 [YALI1A01602g].
- H2O + 4 porphobilinogen => 4 ammonium + preuroporphyrinogen + 8 H+_p+1 in the cytoplasm. hydroxymethylbilane synthase (EC 2.5.1.61), encoded by YALI1_F34051g [YALI1F34051g].
- 3 oxygen + 2 protoporphyrinogen => 6 H2O + 2 protoporphyrin in the mitochondria. protoporphyrinogen oxidase (EC 1.3.3.4), encoded by YALI1_D30196g [YALI1D30196g].
- iron_Fe + protoporphyrin => 2 H+_p+1 + ferroheme b in the mitochondria. ferrochelatase (EC 4.99.1.1, 4.98.1.1), encoded by YALI1_F25924g [YALI1F25924g].
- H+_p+1 + L-glycine + succinyl-CoA => CO2 + CoA + 5-aminolevulinate in the mitochondria. 5-aminolevulinate synthase (EC 2.3.1.37), encoded by YALI1_C07816g [YALI1C07816g].
- H2O + ferroheme b + farnesyl diphosphate + 5 H+_p+1 => diphosphate + heme o in the mitochondria. Heme O synthase (EC 2.5.1.-), encoded by YALI1_F31135g [YALI1F31135g].
- NADH + oxygen + heme o => H2O + NAD + heme a + 2 H+_p+1 in the mitochondria. heme O monooxygenase (EC 1.18.1.6), encoded by YALI1_B19490g [YALI1B19490g] and YALI1_F32002g [YALI1F32002g] and YALI1_B03314g [YALI1B03314g].

Genes: YALI1_C07816g, YALI1_E35410g, YALI1_F25924g, YALI1_B19490g, YALI1_F32002g, YALI1_B03314g, YALI1_F31135g, YALI1_F34051g, YALI1_F27686g, YALI1_D30196g, YALI1_E14153g, YALI1_C02391g, COBRAProtein660, YALI1_F13039g